Path2Models BMID000000141847: Phenylpropanoid biosynthesis
Organism: Listeria monocytogenes serotype 4b (strain CLIP80459)
2 reactions and 3 genes.
The model assigns no subsystems; reactions are grouped by the KEGG pathway of their KEGG reaction, so a group may be only a fragment of its pathway. Arrows are two-way because the pipeline did not curate directions.

- H2O + cis-beta-D-glucosyl-2-hydroxycinnamate ⇌ cis-2-coumarate + D-glucopyranose in the intracellular. beta-D-Glucosyl-2-coumarinate glucohydrolase (EC 3.2.1.21), encoded by Lm4b_00391 or Lm4b_01743 or Lm4b_02757.
- H2O + coumarin ⇌ H(+) + cis-2-coumarate in the intracellular. R04999, no gene assigned.